Andres (Talon-Jost/SynCom): glycine betaine biosynthesis I (Gram-negative bacteria)
Organism: an organism or community that the file does not name
4 reactions and 24 genes.

1. Choline:(PQQ) 1-oxidoreductase, EC 1.1.99.1
   Choline + Pyrroloquinoline-quinone -> Betaine aldehyde + PQQH2  (cytosol)
   Genes: gnl_DSMZ_unitig_0_quiver_consensus_2514505_2512925 or gnl_DSMZ_unitig_0_quiver_consensus_3346291_3347859 or gnl_DSMZ_unitig_0_quiver_consensus_3923670_3925286 or gnl_DSMZ_unitig_0_quiver_consensus_6531133_6532788

2. p-cumic alcohol:NAD+ oxidoreductase, EC 1.2.1.8
   H2O + Betaine aldehyde + NAD -> 2 H+ + NADH + BET  (cytosol)
   Genes: gnl_DSMZ_unitig_0_quiver_consensus_1266793_1265372 or gnl_DSMZ_unitig_0_quiver_consensus_1271599_1270178 or gnl_DSMZ_unitig_0_quiver_consensus_2336076_2337554 or gnl_DSMZ_unitig_0_quiver_consensus_240730_242166 or gnl_DSMZ_unitig_0_quiver_consensus_2514505_2512925 or gnl_DSMZ_unitig_0_quiver_consensus_2675802_2677316 or gnl_DSMZ_unitig_0_quiver_consensus_3129301_3130752 or gnl_DSMZ_unitig_0_quiver_consensus_3346291_3347859 or gnl_DSMZ_unitig_0_quiver_consensus_3474534_3475952 or gnl_DSMZ_unitig_0_quiver_consensus_3923670_3925286 or gnl_DSMZ_unitig_0_quiver_consensus_3929091_3930542 or gnl_DSMZ_unitig_0_quiver_consensus_398703_397282 or gnl_DSMZ_unitig_0_quiver_consensus_4062040_4060589 or gnl_DSMZ_unitig_0_quiver_consensus_4098362_4096929 or gnl_DSMZ_unitig_0_quiver_consensus_4192410_4190968 or gnl_DSMZ_unitig_0_quiver_consensus_4339104_4340543 or gnl_DSMZ_unitig_0_quiver_consensus_4456500_4457888 or gnl_DSMZ_unitig_0_quiver_consensus_5575875_5574460 or gnl_DSMZ_unitig_0_quiver_consensus_5932829_5931387 or gnl_DSMZ_unitig_0_quiver_consensus_6231957_6233459 or gnl_DSMZ_unitig_0_quiver_consensus_6529508_6530965 or gnl_DSMZ_unitig_0_quiver_consensus_6531133_6532788 or gnl_DSMZ_unitig_0_quiver_consensus_6859512_6858040 or gnl_DSMZ_unitig_0_quiver_consensus_819159_820610
   KEGG R02565; MetaNetX MNXR96237

3. p-Cumic alcohol:NADP+ oxidoreductase, EC 1.2.1.8
   H2O + Betaine aldehyde + NADP <-> 2 H+ + NADPH + BET  (cytosol)
   Genes: gnl_DSMZ_unitig_0_quiver_consensus_1266793_1265372 or gnl_DSMZ_unitig_0_quiver_consensus_1271599_1270178 or gnl_DSMZ_unitig_0_quiver_consensus_2336076_2337554 or gnl_DSMZ_unitig_0_quiver_consensus_240730_242166 or gnl_DSMZ_unitig_0_quiver_consensus_2514505_2512925 or gnl_DSMZ_unitig_0_quiver_consensus_2675802_2677316 or gnl_DSMZ_unitig_0_quiver_consensus_3129301_3130752 or gnl_DSMZ_unitig_0_quiver_consensus_3346291_3347859 or gnl_DSMZ_unitig_0_quiver_consensus_3474534_3475952 or gnl_DSMZ_unitig_0_quiver_consensus_3923670_3925286 or gnl_DSMZ_unitig_0_quiver_consensus_3929091_3930542 or gnl_DSMZ_unitig_0_quiver_consensus_398703_397282 or gnl_DSMZ_unitig_0_quiver_consensus_4062040_4060589 or gnl_DSMZ_unitig_0_quiver_consensus_4098362_4096929 or gnl_DSMZ_unitig_0_quiver_consensus_4192410_4190968 or gnl_DSMZ_unitig_0_quiver_consensus_4339104_4340543 or gnl_DSMZ_unitig_0_quiver_consensus_4456500_4457888 or gnl_DSMZ_unitig_0_quiver_consensus_5575875_5574460 or gnl_DSMZ_unitig_0_quiver_consensus_5932829_5931387 or gnl_DSMZ_unitig_0_quiver_consensus_6231957_6233459 or gnl_DSMZ_unitig_0_quiver_consensus_6529508_6530965 or gnl_DSMZ_unitig_0_quiver_consensus_6531133_6532788 or gnl_DSMZ_unitig_0_quiver_consensus_6859512_6858040 or gnl_DSMZ_unitig_0_quiver_consensus_819159_820610
   KEGG R02566; MetaNetX MNXR96238

4. Choline 1-oxidoreductase, EC 1.1.99.1
   H2O + Betaine aldehyde + Pyrroloquinoline-quinone -> H+ + PQQH2 + BET  (cytosol)
   Genes: gnl_DSMZ_unitig_0_quiver_consensus_2514505_2512925 or gnl_DSMZ_unitig_0_quiver_consensus_3346291_3347859 or gnl_DSMZ_unitig_0_quiver_consensus_3923670_3925286 or gnl_DSMZ_unitig_0_quiver_consensus_6531133_6532788